# Metabolic pathways - Zygosaccharomyces rouxii (part 8 of 8)
KEGG pathway zro01100
Organism: Zygosaccharomyces rouxii (Eukaryotes > Fungi > Ascomycetes > Saccharomycetes)
The steps and any description are KEGG's general ones. This genome's genes are matched to them by orthology.

[Further reactions]
  Pyridoxal <=> Pyridoxine. Pyridoxine + NADP+ <=> Pyridoxal + NADPH + H+ (R01708, EC 1.1.1.65). Catalysed by pyridoxine 4-dehydrogenase: ZYRO0C06468g.
  Pyridoxal <=> Pyridoxamine. Pyridoxamine + H2O + Oxygen <=> Pyridoxal + Ammonia + Hydrogen peroxide (R01710, EC 1.4.3.5). Catalysed by pyridoxamine 5'-phosphate oxidase: ZYRO0A03740g, ZYRO0A11968g.
  Pyridoxal <=> Pyridoxine. Pyridoxine + Oxygen <=> Pyridoxal + Hydrogen peroxide (R01711, EC 1.4.3.5). Catalysed by pyridoxamine 5'-phosphate oxidase: ZYRO0A03740g, ZYRO0A11968g.
  (R)-S-Lactoylglutathione <=> (R)-Lactate. (R)-S-Lactoylglutathione + H2O <=> Glutathione + (R)-Lactate (R01736, EC 3.1.2.6). Catalysed by hydroxyacylglutathione hydrolase: ZYRO0C11374g.
  O-Acetyl-L-homoserine <=> L-Homoserine. Acetyl-CoA + L-Homoserine <=> CoA + O-Acetyl-L-homoserine (R01776, EC 2.3.1.31). Catalysed by homoserine O-acetyltransferase/O-succinyltransferase: ZYRO0F17028g.
  D-Glucosamine <=> D-Glucosamine 6-phosphate. ATP + D-Glucosamine <=> ADP + D-Glucosamine 6-phosphate (R01961, EC 2.7.1.1). Catalysed by hexokinase: ZYRO0B14520g, ZYRO0E09878g, ZYRO0F17864g.
  O-Acetyl-L-homoserine <=> L-Homocysteine. O-Acetyl-L-homoserine + Thiosulfate + Thioredoxin + H+ <=> L-Homocysteine + Sulfite + Thioredoxin disulfide + Acetate (R02026). Catalysed by cystathionine gamma-synthase: ZYRO0B08338g.
  Imidazole-4-acetaldehyde <=> Imidazole-4-acetate. Imidazole-4-acetaldehyde + NAD+ + H2O <=> Imidazole-4-acetate + NADH + H+ (R04065, EC 1.2.1.3). Catalysed by aldehyde dehydrogenase (NAD+): ZYRO0A07216g, ZYRO0A07238g, ZYRO0C00484g, ZYRO0C08646g.
  5alpha-Pregnane-3,20-dione <=> Progesterone. 5alpha-Pregnane-3,20-dione + NADP+ <=> Progesterone + NADPH + H+ (R02208, EC 1.3.1.22). Catalysed by 3-oxo-5-alpha-steroid 4-dehydrogenase 3 / polyprenol reductase: ZYRO0D16852g.
  (S)-Lactaldehyde <=> Methylglyoxal. (S)-Lactaldehyde + NADP+ <=> Methylglyoxal + NADPH + H+ (R02260, EC 1.1.1.283). Catalysed by NADPH-dependent methylglyoxal reductase: ZYRO0A13574g, ZYRO0B00330g, ZYRO0B16742g, ZYRO0C18546g, ZYRO0E10362g, ZYRO0F05214g, ZYRO0F18656g, ZYRO0G00242g, ZYRO0G15400g, ZYRO0G22506g.
  Arachidonate <=> Phosphatidylcholine. Phosphatidylcholine + H2O <=> 1-Acyl-sn-glycero-3-phosphocholine + Arachidonate (R01317, EC 3.1.1.4). Catalysed by TAG lipase / steryl ester hydrolase / phospholipase A2 / LPA acyltransferase: ZYRO0G14520g.
  Nicotinamide-beta-riboside <=> Nicotinamide. Nicotinamide-beta-riboside + Orthophosphate <=> Nicotinamide + alpha-D-Ribose 1-phosphate (R02294, EC 2.4.2.1). Catalysed by purine-nucleoside phosphorylase: ZYRO0F11462g.
  Nicotinamide-beta-riboside <=> Nicotinamide D-ribonucleotide. Nicotinamide D-ribonucleotide + H2O <=> Nicotinamide-beta-riboside + Orthophosphate (R02323, EC 3.1.3.-). Catalysed by IMP and pyridine-specific 5'-nucleotidase: ZYRO0D11902g; pyrimidine and pyridine-specific 5'-nucleotidase: ZYRO0E08844g.
  Nicotinamide D-ribonucleotide <=> NAD+. NAD+ + H2O <=> AMP + Nicotinamide D-ribonucleotide (R00103, EC 3.6.1.22). Catalysed by NAD+ diphosphatase: ZYRO0C13288g.
  Nicotinamide D-ribonucleotide <=> NAD+. ATP + Nicotinamide D-ribonucleotide <=> Diphosphate + NAD+ (R00137, EC 2.7.7.1, 2.7.7.18). Catalysed by nicotinamide mononucleotide adenylyltransferase: ZYRO0G11154g; nicotinamide-nucleotide adenylyltransferase: ZYRO0F17996g.
  Nicotinamide-beta-riboside <=> Nicotinamide D-ribonucleotide. ATP + Nicotinamide-beta-riboside <=> ADP + Nicotinamide D-ribonucleotide (R02324, EC 2.7.1.22). Catalysed by nicotinamide/nicotinate riboside kinase: ZYRO0G06270g.
  Deoxycytidine <=> Deoxyuridine. Deoxycytidine + H2O <=> Deoxyuridine + Ammonia (R02485, EC 3.5.4.5). Catalysed by cytidine deaminase: ZYRO0C04136g.
  Deoxyuridine <=> dUMP. dUMP + H2O <=> Deoxyuridine + Orthophosphate (R02102, EC 3.1.3.89). Catalysed by 5'-deoxynucleotidase: ZYRO0G21692g.
  Deoxyuridine <=> Uracil. Deoxyuridine + Orthophosphate <=> Uracil + 2-Deoxy-D-ribose 1-phosphate (R02484, EC 2.4.2.1). Catalysed by purine-nucleoside phosphorylase: ZYRO0F11462g.
  (R)-S-Lactoylglutathione <=> Methylglyoxal. (R)-S-Lactoylglutathione <=> Glutathione + Methylglyoxal (R02530, EC 4.4.1.5). Catalysed by lactoylglutathione lyase: ZYRO0D09064g.
  N-Trimethyl-2-aminoethylphosphonate <=> CMP-N-trimethyl-2-aminoethylphosphonate. CTP + N-Trimethyl-2-aminoethylphosphonate <=> Diphosphate + CMP-N-trimethyl-2-aminoethylphosphonate (R02590, EC 2.7.7.15). Catalysed by choline-phosphate cytidylyltransferase: ZYRO0G11616g.
  CMP-N-trimethyl-2-aminoethylphosphonate <=> Diacylglyceryl-N-trimethyl-2-aminoethylphosphonate. CMP-N-trimethyl-2-aminoethylphosphonate + 1,2-Diacyl-sn-glycerol <=> CMP + Diacylglyceryl-N-trimethyl-2-aminoethylphosphonate (R04922, EC 2.7.8.2). Catalysed by diacylglycerol cholinephosphotransferase: ZYRO0G06226g.
  beta-D-Fructose 6-phosphate <=> alpha-D-Glucose 6-phosphate. alpha-D-Glucose 6-phosphate <=> beta-D-Fructose 6-phosphate (R02740, EC 5.3.1.9). Catalysed by glucose-6-phosphate isomerase: ZYRO0A13046g.
  2-Deoxy-D-ribose 5-phosphate <=> Deoxyribose. 2-Deoxy-D-ribose 5-phosphate + ADP <=> Deoxyribose + ATP (R02750, EC 2.7.1.15). Catalysed by ribokinase: ZYRO0C17886g.
  3-Oxoacyl-[acyl-carrier protein] <=> (3R)-3-Hydroxyacyl-[acyl-carrier protein]. (3R)-3-Hydroxyacyl-[acyl-carrier protein] + NADP+ <=> 3-Oxoacyl-[acyl-carrier protein] + NADPH + H+ (R02767, EC 1.1.1.100). Catalysed by 3-oxoacyl-[acyl-carrier protein] reductase: ZYRO0E06732g.
  (3R)-3-Hydroxyacyl-[acyl-carrier protein] <=> trans-2,3-Dehydroacyl-[acyl-carrier protein]. (3R)-3-Hydroxyacyl-[acyl-carrier protein] <=> trans-2,3-Dehydroacyl-[acyl-carrier protein] + H2O (R10208, EC 4.2.1.-). Catalysed by 3-hydroxyacyl-thioester dehydratase, fungi type: ZYRO0C14322g.
  XTP <=> Xanthosine 5'-phosphate. XTP + H2O <=> Xanthosine 5'-phosphate + Diphosphate (R02720, EC 3.6.1.66). Catalysed by XTP/dITP diphosphohydrolase: ZYRO0G02068g.
  Pantetheine <=> Pantetheine 4'-phosphate. ATP + Pantetheine <=> ADP + Pantetheine 4'-phosphate (R02971, EC 2.7.1.33). Catalysed by type II pantothenate kinase: ZYRO0F18194g.
  Leukotriene B4 <=> Leukotriene A4. Leukotriene A4 + H2O <=> Leukotriene B4 (R03057, EC 3.3.2.6). Catalysed by leukotriene-A4 hydrolase: ZYRO0D02574g.
  O-Acetyl-L-homoserine <=> L-Cystathionine. O-Acetyl-L-homoserine + L-Cysteine <=> L-Cystathionine + Acetate (R03217, EC 2.5.1.48). Catalysed by cystathionine gamma-synthase: ZYRO0B08338g.
  4-Trimethylammoniobutanal <=> 4-Trimethylammoniobutanoate. 4-Trimethylammoniobutanal + NAD+ + H2O <=> 4-Trimethylammoniobutanoate + NADH + H+ (R03283, EC 1.2.1.3). Catalysed by aldehyde dehydrogenase (NAD+): ZYRO0A07216g, ZYRO0A07238g, ZYRO0C00484g, ZYRO0C08646g.
  2-Hydroxyglutarate <=> 2-Oxoglutarate. 2-Hydroxyglutarate + FAD <=> 2-Oxoglutarate + FADH2 (R03534, EC 1.1.99.2). Catalysed by 2-hydroxyglutarate dehydrogenase: ZYRO0A07084g.
  Carbamate <=> Carbamoyl phosphate. ATP + Carbamate <=> ADP + Carbamoyl phosphate (R01395, EC 6.3.5.5). Catalysed by carbamoyl-phosphate synthase large subunit: ZYRO0G18128g; carbamoyl-phosphate synthase small subunit: ZYRO0F12276g; carbamoyl-phosphate synthase / aspartate carbamoyltransferase: ZYRO0D03300g.
  Linoleate <=> Phosphatidylcholine. Phosphatidylcholine + H2O <=> 1-Acyl-sn-glycero-3-phosphocholine + Linoleate (R07064, EC 3.1.1.4). Catalysed by TAG lipase / steryl ester hydrolase / phospholipase A2 / LPA acyltransferase: ZYRO0G14520g.
  Glutaminyl-tRNA <=> L-Glutamine. ATP + L-Glutamine + tRNA(Gln) <=> AMP + Diphosphate + Glutaminyl-tRNA (R03652, EC 6.1.1.18). Catalysed by glutaminyl-tRNA synthetase: ZYRO0C07018g.
  Aminoacetone <=> Methylglyoxal. Aminoacetone + H2O + Oxygen <=> Methylglyoxal + Ammonia + Hydrogen peroxide (R02529, EC 1.4.3.21). Catalysed by primary-amine oxidase: ZYRO0B02112g.
  Phylloquinone <=> Phylloquinol. Phylloquinone + NADH + H+ <=> Phylloquinol + NAD+ (R03816, EC 1.6.5.2). Catalysed by NAD(P)H dehydrogenase (quinone): ZYRO0A03124g, ZYRO0A03190g, ZYRO0E04312g.
  Tryparedoxin <=> Tryparedoxin disulfide. 2'-Deoxyribonucleoside diphosphate + Tryparedoxin disulfide + H2O <=> Ribonucleoside diphosphate + Tryparedoxin (R08363, EC 1.17.4.1). Catalysed by ribonucleoside-diphosphate reductase subunit M1: ZYRO0C08514g, ZYRO0F10956g; ribonucleoside-diphosphate reductase subunit M2: ZYRO0G14388g.
  Protein lysine <=> Protein N6-methyl-L-lysine. Protein lysine + S-Adenosyl-L-methionine <=> Protein N6-methyl-L-lysine + S-Adenosyl-L-homocysteine (R03875, EC 2.1.1.354, 2.1.1.359, 2.1.1.360, 2.1.1.59). Catalysed by [histone H3]-lysine4 N-trimethyltransferase SETD1: ZYRO0G06446g; [histone H3]-lysine79 N-trimethyltransferase: ZYRO0D13200g; [cytochrome c]-lysine N-methyltransferase: ZYRO0F09680g; [histone H3]-lysine36 N-trimethyltransferase: ZYRO0G18766g.
  Protein N6-methyl-L-lysine <=> Protein N6,N6-dimethyl-L-lysine. S-Adenosyl-L-methionine + Protein N6-methyl-L-lysine <=> S-Adenosyl-L-homocysteine + Protein N6,N6-dimethyl-L-lysine (R04866, EC 2.1.1.354, 2.1.1.359, 2.1.1.360, 2.1.1.59). Catalysed by [histone H3]-lysine4 N-trimethyltransferase SETD1: ZYRO0G06446g; [histone H3]-lysine79 N-trimethyltransferase: ZYRO0D13200g; [cytochrome c]-lysine N-methyltransferase: ZYRO0F09680g; [histone H3]-lysine36 N-trimethyltransferase: ZYRO0G18766g.
  Protein N6,N6-dimethyl-L-lysine <=> Protein N6,N6,N6-trimethyl-L-lysine. S-Adenosyl-L-methionine + Protein N6,N6-dimethyl-L-lysine <=> S-Adenosyl-L-homocysteine + Protein N6,N6,N6-trimethyl-L-lysine (R04867, EC 2.1.1.354, 2.1.1.359, 2.1.1.360, 2.1.1.59). Catalysed by [histone H3]-lysine4 N-trimethyltransferase SETD1: ZYRO0G06446g; [histone H3]-lysine79 N-trimethyltransferase: ZYRO0D13200g; [cytochrome c]-lysine N-methyltransferase: ZYRO0F09680g; [histone H3]-lysine36 N-trimethyltransferase: ZYRO0G18766g.
  Glutaminyl-tRNA <=> L-Glutamyl-tRNA(Gln). Glutaminyl-tRNA + L-Glutamate + Orthophosphate + ADP <=> L-Glutamyl-tRNA(Gln) + L-Glutamine + ATP + H2O (R03905, EC 6.3.5.7). Catalysed by aspartyl-tRNA(Asn)/glutamyl-tRNA(Gln) amidotransferase subunit A: ZYRO0D07392g; aspartyl-tRNA(Asn)/glutamyl-tRNA(Gln) amidotransferase subunit B: ZYRO0B03608g; glutamyl-tRNA(Gln) amidotransferase subunit F: ZYRO0C12782g.
  2-Aminoethylphosphonate <=> CMP-2-aminoethylphosphonate. CTP + 2-Aminoethylphosphonate <=> Diphosphate + CMP-2-aminoethylphosphonate (R04247, EC 2.7.7.14). Catalysed by ethanolamine-phosphate cytidylyltransferase: ZYRO0G11088g.
  O-1-Alk-1-enyl-2-acyl-sn-glycero-3-phosphoethanolamine <=> 2-Acyl-1-(1-alkenyl)-sn-glycero-3-phosphate. O-1-Alk-1-enyl-2-acyl-sn-glycero-3-phosphoethanolamine + H2O <=> 2-Acyl-1-(1-alkenyl)-sn-glycero-3-phosphate + Ethanolamine (R07385, EC 3.1.4.4). Catalysed by phospholipase D1/2: ZYRO0F13486g.
  Phosphatidylinositol-3,4,5-trisphosphate <=> 1-Phosphatidyl-D-myo-inositol 4,5-bisphosphate. Phosphatidylinositol-3,4,5-trisphosphate + H2O <=> 1-Phosphatidyl-D-myo-inositol 4,5-bisphosphate + Orthophosphate (R04513, EC 3.1.3.67). Catalysed by phosphatidylinositol-3,4,5-trisphosphate 3-phosphatase and dual-specificity protein phosphatase PTEN: ZYRO0G06292g.
  5-Hydroxyindoleacetaldehyde <=> 5-Hydroxyindoleacetate. 5-Hydroxyindoleacetaldehyde + NAD+ + H2O <=> 5-Hydroxyindoleacetate + H+ + NADH (R04903, EC 1.2.1.3). Catalysed by aldehyde dehydrogenase (NAD+): ZYRO0A07216g, ZYRO0A07238g, ZYRO0C00484g, ZYRO0C08646g.
  Se-Methyl-L-selenocysteine <=> Methaneselenol. Se-Methyl-L-selenocysteine + H2O <=> Pyruvate + Ammonia + Methaneselenol (R09366, EC 4.4.1.1). Catalysed by cystathionine gamma-lyase: ZYRO0D05742g.
  L-Selenocysteine <=> L-Selenocystathionine. O-Phosphorylhomoserine + L-Selenocysteine <=> L-Selenocystathionine + Orthophosphate (R04944, EC 2.5.1.48). Catalysed by cystathionine gamma-synthase: ZYRO0B08338g.
  L-Selenocystathionine <=> Selenohomocysteine. L-Selenocystathionine + H2O <=> Selenohomocysteine + Ammonia + Pyruvate (R04941, EC 4.4.1.13). Catalysed by cysteine-S-conjugate beta-lyase: ZYRO0G19162g.
  Selenohomocysteine <=> L-Selenomethionine. Selenohomocysteine + 5-Methyltetrahydropteroyltri-L-glutamate <=> L-Selenomethionine + Tetrahydropteroyltri-L-glutamate (R09365, EC 2.1.1.14). Catalysed by 5-methyltetrahydropteroyltriglutamate--homocysteine methyltransferase: ZYRO0B03036g.
  L-Selenomethionine <=> Methaneselenol. L-Selenomethionine + H2O <=> Methaneselenol + Ammonia + 2-Oxobutanoate (R04770, EC 4.4.1.1). Catalysed by cystathionine gamma-lyase: ZYRO0D05742g.
  L-Selenomethionine <=> Selenomethionyl-tRNA(Met). ATP + L-Selenomethionine + tRNA(Met) <=> AMP + Diphosphate + Selenomethionyl-tRNA(Met) (R04773, EC 6.1.1.10). Catalysed by methionyl-tRNA synthetase: ZYRO0D07568g, ZYRO0F01716g.
  L-Selenocysteine <=> L-Selenocystathionine. O-Succinyl-L-homoserine + L-Selenocysteine <=> L-Selenocystathionine + Succinate (R04946, EC 2.5.1.48). Catalysed by cystathionine gamma-synthase: ZYRO0B08338g.
  trans-3-Chloroacrylic acid <=> trans-3-Chloroallyl aldehyde. trans-3-Chloroallyl aldehyde + H2O <=> trans-3-Chloroacrylic acid + 2 H+ (R05237, EC 1.2.1.3). Catalysed by aldehyde dehydrogenase (NAD+): ZYRO0A07216g, ZYRO0A07238g, ZYRO0C00484g, ZYRO0C08646g.
  trans-3-Chloroallyl aldehyde <=> trans-3-Chloro-2-propene-1-ol. trans-3-Chloro-2-propene-1-ol + NAD+ <=> trans-3-Chloroallyl aldehyde + NADH + H+ (R05233, EC 1.1.1.1). Catalysed by S-(hydroxymethyl)glutathione dehydrogenase / alcohol dehydrogenase: ZYRO0F11704g; alcohol dehydrogenase, propanol-preferring: ZYRO0B05940g, ZYRO0C12562g, ZYRO0G03388g, ZYRO0G03410g.
  cis-3-Chloroacrylic acid <=> cis-3-Chloroallyl aldehyde. cis-3-Chloroallyl aldehyde + H2O <=> cis-3-Chloroacrylic acid + 2 H+ (R05238, EC 1.2.1.3). Catalysed by aldehyde dehydrogenase (NAD+): ZYRO0A07216g, ZYRO0A07238g, ZYRO0C00484g, ZYRO0C08646g.
  cis-3-Chloroallyl aldehyde <=> cis-3-Chloro-2-propene-1-ol. cis-3-Chloro-2-propene-1-ol + NAD+ <=> cis-3-Chloroallyl aldehyde + NADH + H+ (R05234, EC 1.1.1.1). Catalysed by S-(hydroxymethyl)glutathione dehydrogenase / alcohol dehydrogenase: ZYRO0F11704g; alcohol dehydrogenase, propanol-preferring: ZYRO0B05940g, ZYRO0C12562g, ZYRO0G03388g, ZYRO0G03410g.
  Chloroacetic acid <=> Chloroacetaldehyde. Chloroacetaldehyde + NAD+ + H2O <=> Chloroacetic acid + NADH + H+ (R05286, EC 1.2.1.3). Catalysed by aldehyde dehydrogenase (NAD+): ZYRO0A07216g, ZYRO0A07238g, ZYRO0C00484g, ZYRO0C08646g.
  1-Phosphatidyl-1D-myo-inositol 3,5-bisphosphate <=> 1-Phosphatidyl-1D-myo-inositol 3-phosphate. ATP + 1-Phosphatidyl-1D-myo-inositol 3-phosphate <=> ADP + 1-Phosphatidyl-1D-myo-inositol 3,5-bisphosphate (R05802, EC 2.7.1.150). Catalysed by 1-phosphatidylinositol-3-phosphate 5-kinase: ZYRO0G00990g.
  L-Allothreonine <=> Glycine. L-Allothreonine <=> Glycine + Acetaldehyde (R06171, EC 4.1.2.48). Catalysed by threonine aldolase: ZYRO0F05500g.
  D-Arabitol <=> D-Ribulose. D-Arabitol + NAD+ <=> D-Ribulose + NADH + H+ (R07134, EC 1.1.1.250). Catalysed by D-arabinitol 2-dehydrogenase: ZYRO0E03586g.
  D-Sorbitol <=> L-Sorbose. D-Sorbitol + NADP+ <=> L-Sorbose + NADPH + H+ (R07346, EC 1.1.1.289). Catalysed by sorbose reductase: ZYRO0A11902g, ZYRO0G22440g.
  1-(1-Alkenyl)-sn-glycero-3-phosphoethanolamine <=> O-1-Alk-1-enyl-2-acyl-sn-glycero-3-phosphoethanolamine. O-1-Alk-1-enyl-2-acyl-sn-glycero-3-phosphoethanolamine + H2O <=> 1-(1-Alkenyl)-sn-glycero-3-phosphoethanolamine + Carboxylate (R07379, EC 3.1.1.4). Catalysed by TAG lipase / steryl ester hydrolase / phospholipase A2 / LPA acyltransferase: ZYRO0G14520g.
  Links Long-chain acyl-CoA and CoA. Long-chain acyl-CoA + H2O <=> Long-chain fatty acid + CoA (R09450, EC 3.1.2.2). Catalysed by acyl-coenzyme A thioesterase 1/2/4: ZYRO0G11528g.
  Phosphatidylinositol-3,4,5-trisphosphate <=> 1-Phosphatidyl-1D-myo-inositol 3,4-bisphosphate. Phosphatidylinositol-3,4,5-trisphosphate + H2O <=> 1-Phosphatidyl-1D-myo-inositol 3,4-bisphosphate + Orthophosphate (R09827, EC 3.1.3.36). Catalysed by synaptojanin: ZYRO0B09702g, ZYRO0D09394g.
  Very-long-chain (3R)-3-hydroxyacyl-CoA <=> Very-long-chain 3-oxoacyl-CoA. Very-long-chain (3R)-3-hydroxyacyl-CoA + NADP+ <=> Very-long-chain 3-oxoacyl-CoA + NADPH + H+ (R10826, EC 1.1.1.330). Catalysed by 17beta-estradiol 17-dehydrogenase / very-long-chain 3-oxoacyl-CoA reductase: ZYRO0F08756g.
  Very-long-chain (3R)-3-hydroxyacyl-CoA <=> Very-long-chain trans-2,3-dehydroacyl-CoA. Very-long-chain (3R)-3-hydroxyacyl-CoA <=> Very-long-chain trans-2,3-dehydroacyl-CoA + H2O (R10827, EC 4.2.1.134). Catalysed by very-long-chain (3R)-3-hydroxyacyl-CoA dehydratase: ZYRO0G15334g.
  L-Allothreonine <=> L-2-Amino-3-oxobutanoic acid. L-Allothreonine + NADP+ <=> L-2-Amino-3-oxobutanoic acid + NADPH + H+ (R10851, EC 1.1.1.381). Catalysed by 3-hydroxy acid dehydrogenase / malonic semialdehyde reductase: ZYRO0A05742g.
  1-Phosphatidyl-1D-myo-inositol 3,5-bisphosphate <=> 1-Phosphatidyl-1D-myo-inositol 5-phosphate. 1-Phosphatidyl-1D-myo-inositol 3,5-bisphosphate + H2O <=> 1-Phosphatidyl-1D-myo-inositol 5-phosphate + Orthophosphate (R10928, EC 3.1.3.95). Catalysed by myotubularin-related protein 6/7/8: ZYRO0G18062g.
  (S)-2-Aminobutanoate <=> 2-Oxobutanoate. (S)-2-Aminobutanoate + 2-Oxoglutarate <=> 2-Oxobutanoate + L-Glutamate (R10991, EC 2.6.1.42). Catalysed by branched-chain amino acid aminotransferase: ZYRO0G00396g.
  (S)-2-Aminobutanoate <=> gamma-L-Glutamyl-L-2-aminobutyrate. ATP + L-Glutamate + (S)-2-Aminobutanoate <=> ADP + Orthophosphate + gamma-L-Glutamyl-L-2-aminobutyrate (R10993, EC 6.3.2.2). Catalysed by glutamate---cysteine ligase catalytic subunit: ZYRO0F01936g.
  gamma-L-Glutamyl-L-2-aminobutyrate <=> Ophthalmate. ATP + gamma-L-Glutamyl-L-2-aminobutyrate + Glycine <=> ADP + Orthophosphate + Ophthalmate (R10994, EC 6.3.2.3). Catalysed by glutathione synthase: ZYRO0D05390g.
  1-Phosphatidyl-1D-myo-inositol 3,5-bisphosphate <=> 1-Phosphatidyl-1D-myo-inositol 3-phosphate. 1-Phosphatidyl-1D-myo-inositol 3,5-bisphosphate + H2O <=> 1-Phosphatidyl-1D-myo-inositol 3-phosphate + Orthophosphate (R12124, EC 3.1.3.-). Catalysed by phosphatidylinositol 3,5-bisphosphate 5-phosphatase: ZYRO0C03366g.
  Polyprenol <=> Dolichol. Dolichol + NADP+ <=> Polyprenol + NADPH + H+ (R12299, EC 1.3.1.94). Catalysed by 3-oxo-5-alpha-steroid 4-dehydrogenase 3 / polyprenol reductase: ZYRO0D16852g.
  Dolichol <=> Dolichyl phosphate. CTP + Dolichol <=> CDP + Dolichyl phosphate (R01018, EC 2.7.1.108). Catalysed by dolichol kinase: ZYRO0E06006g.
  Dolichal <=> ditrans,polycis-Polyprenal. Dolichal + NADP+ <=> ditrans,polycis-Polyprenal + NADPH + H+ (R13444, EC 1.3.1.94). Catalysed by 3-oxo-5-alpha-steroid 4-dehydrogenase 3 / polyprenol reductase: ZYRO0D16852g.
  C22972 <=> C22966 + Hexadecanoic acid. C22972 + H2O <=> C22966 + Hexadecanoic acid (R12687, EC 3.-.-.-). Catalysed by GPI inositol-deacylase: ZYRO0F03322g.
  C22966 <=> C22967. C22966 + H2O <=> C22967 + Unsaturated fatty acid (R13395, EC 3.1.1.-). Catalysed by post-GPI attachment to proteins factor 3: ZYRO0F16940g.
  beta-D-Fructose 2,6-bisphosphate <=> D-Fructose 6-phosphate. ATP + D-Fructose 6-phosphate <=> ADP + beta-D-Fructose 2,6-bisphosphate (R13202, EC 2.7.1.105). Catalysed by 6-phosphofructo-2-kinase: ZYRO0C03102g, ZYRO0D02486g.
  Acyl-[acyl-carrier protein] + Malonyl-[acyl-carrier protein] <=> 3-Oxoacyl-[acyl-carrier protein] + CO2 + Acyl-carrier protein (R02768, EC 2.3.1.179). Catalysed by 3-oxoacyl-[acyl-carrier-protein] synthase II: ZYRO0C08162g.

[Other genes on the map]
  ZYRO0E03146g: ubiquinol--cytochrome-c reductase catalytic subunit RIP1 [K00411; EC 7.1.1.8]
  ZYRO0B16126g: ubiquinol--cytochrome-c reductase catalytic subunit CYT1 [K00413]
  ZYRO0G17930g: ubiquinol--cytochrome-c reductase subunit COR1 [K00414]
  ZYRO0E00528g: ubiquinol--cytochrome-c reductase subunit 2 [K00415]
  ZYRO0D15708g: ubiquinol--cytochrome-c reductase subunit 6 [K00416]
  ZYRO0F18238g: ubiquinol--cytochrome-c reductase subunit 7 [K00417]
  ZYRO0G18612g: ubiquinol--cytochrome-c reductase subunit 8 [K00418]
  ZYRO0B10714g: ubiquinol--cytochrome-c reductase subunit 9 [K00419]
  ZYRO0B01694g: ubiquinol--cytochrome-c reductase subunit 10 [K00420]
  ZYRO0C05016g: stearoyl-CoA 9-desaturase [K00507; EC 1.14.19.1]
  ZYRO0G16742g: uncharacterized protein [K00507; EC 1.14.19.1]
  ZYRO0G10296g: H(+)-exporting P2-type ATPase PMA1 [K01535; EC 7.1.2.1]
  ZYRO0D10626g: F1F0 ATP synthase subunit E [K01549]
  ZYRO0A13090g: F1F0 ATP synthase subunit 4 [K02127]
  ZYRO0F13068g: F1F0 ATP synthase subunit alpha [K02132]
  ZYRO0D01760g: F1F0 ATP synthase subunit beta [K02133; EC 7.1.2.2]
  ZYRO0A04312g: F1F0 ATP synthase subunit delta [K02134]
  ZYRO0F00418g: F1F0 ATP synthase subunit epsilon [K02135]
  ZYRO0A03652g: F1F0 ATP synthase subunit gamma [K02136]
  ZYRO0G17028g: F1F0 ATP synthase subunit 5 [K02137]
  ZYRO0E00550g: F1F0 ATP synthase subunit [K02138]
  ZYRO0G01782g: F1F0 ATP synthase subunit F [K02139]
  ZYRO0E02552g: F1F0 ATP synthase subunit G [K02140]
  ZYRO0D14850g: F1F0 ATP synthase subunit H [K02141]
  ZYRO0B08316g: F1F0 ATP synthase subunit I [K02142]
  ZYRO0B05698g: F1F0 ATP synthase subunit K [K02143]
  ZYRO0G17226g: H(+)-transporting V1 sector ATPase subunit H [K02144]
  ZYRO0C09504g: H(+)-transporting V1 sector ATPase subunit [K02145; EC 7.1.2.2]
  ZYRO0B14564g: H(+)-transporting V0 sector ATPase subunit [K02146]
  ZYRO0C16984g: H(+)-transporting V1 sector ATPase subunit [K02147]
  ZYRO0E01056g: H(+)-transporting V1 sector ATPase subunit [K02148]
  ZYRO0D12342g: H(+)-transporting V1 sector ATPase subunit [K02149]
  ZYRO0D04268g: H(+)-transporting V1 sector ATPase subunit E [K02150]
  ZYRO0A12034g: H(+)-transporting V1 sector ATPase subunit F [K02151]
  ZYRO0G16786g: H(+)-transporting V1 sector ATPase subunit G [K02152]
  ZYRO0E01496g: H(+)-transporting V0 sector ATPase subunit [K02154]
  ZYRO0F09306g: H(+)-transporting V0 sector ATPase subunit [K02154]
  ZYRO0E02970g: H(+)-transporting V0 sector ATPase subunit [K02155]
  ZYRO0E07832g: H(+)-transporting V0 sector ATPase subunit c' [K02155]
  ZYRO0F06534g: uncharacterized protein [K02258]
  ZYRO0D02354g: uncharacterized protein [K02263]
  ZYRO0G16192g: cytochrome c oxidase subunit VI [K02264]
  ZYRO0G19206g: cytochrome c oxidase subunit IV [K02265]
  ZYRO0G19272g: cytochrome c oxidase subunit VIa [K02266]
  ZYRO0A08734g: cytochrome c oxidase subunit VIb [K02267]
  ZYRO0B12562g: cytochrome c oxidase subunit VIIa [K02269]
  ZYRO0G13354g: cytochrome c oxidase subunit VII [K02269]
  ZYRO0B12540g: cytochrome c oxidase subunit VIII [K02272]
  ZYRO0A09218g: uncharacterized protein [K03372; EC 2.3.1.-]
  ZYRO0G16016g: H(+)-transporting V0 sector ATPase subunit c'' [K03661]
  ZYRO0A08228g: NADH-ubiquinone reductase (H(+)-translocating) NDE1 [K03885; EC 1.6.5.9]
  ZYRO0C14960g: NADH-ubiquinone reductase (H(+)-translocating) NDI1 [K03885; EC 1.6.5.9]
  ZYRO0G00836g: uncharacterized protein [K03885; EC 1.6.5.9]
  ZYRO0B13552g: acyl carrier protein [K03955]
  ZYRO0C01672g: GPI-anchor transamidase subunit GAA1 [K05289]
  ZYRO0D10274g: GPI-anchor transamidase [K05290]
  ZYRO0D12958g: GPI-anchor transamidase GPI17 [K05291]
  ZYRO0D07700g: GPI-anchor transamidase subunit GPI16 [K05292]
  ZYRO0D01012g: GPI-anchor transamidase subunit GAB1 [K05293]
  ZYRO0F08492g: mannosyltransferase complex subunit MNN9 [K05529; EC 2.4.1.232]
  ZYRO0G14234g: uncharacterized protein [K05530; EC 2.4.1.-]
  ZYRO0A02904g: alpha-1,6-mannosyltransferase [K05531; EC 2.4.1.-]
  ZYRO0D17028g: alpha-1,6-mannosyltransferase [K05532; EC 2.4.1.-]
  ZYRO0F05170g: uncharacterized protein [K05533; EC 2.4.1.-]
  ZYRO0G02310g: alpha-1,6-mannosyltransferase [K05534; EC 2.4.1.-]
  ZYRO0A04950g: alpha-1,2-mannosyltransferase MNN2 [K05535; EC 2.4.1.-]
  ZYRO0F13244g: uncharacterized protein [K05535; EC 2.4.1.-]
  ZYRO0D17160g: alpha-1,2-mannosyltransferase MNN5 [K05536; EC 2.4.1.-]
  ZYRO0F05258g: cytochrome c isoform 2 [K08738]
  ZYRO0B07414g: uncharacterized protein [K10256; EC 1.14.19.6, 1.14.19.22]
  ZYRO0G18216g: fructose-2,6-bisphosphatase [K19029; EC 2.7.1.105, 3.1.3.46]
  ZYRO0A12628g: bifunctional fructose-2,6-bisphosphate 2-phosphatase/6-phosphofructo-2-kinase [K19030; EC 2.7.1.105, 3.1.3.46]
  ZYRO0G13508g: trehalose 6-phosphate synthase/phosphatase complex subunit [K22337]
  ZYRO0G08294g: uncharacterized protein [K25162]
  ZYRO0E03872g: uncharacterized protein [K27881]

[Modules complete in this genome]
  Valine/isoleucine biosynthesis, pyruvate => valine / 2-oxobutanoate => isoleucine (M00019)
  Serine biosynthesis, glycerate-3P => serine (M00020)
  Shikimate pathway, phosphoenolpyruvate + erythrose-4P => chorismate (M00022)
  Tryptophan biosynthesis, chorismate => tryptophan (M00023)
  Phenylalanine biosynthesis, chorismate => phenylpyruvate => phenylalanine (M00024)
  Tyrosine biosynthesis, chorismate => HPP => tyrosine (M00025)
  GABA (gamma-Aminobutyrate) shunt (M00027)
  C10-C20 isoprenoid biosynthesis, non-plant eukaryotes (M00367)
  Histidine biosynthesis, PRPP => histidine (M00026)
  Ornithine biosynthesis, glutamate => ornithine (M00028)
  Lysine biosynthesis, AAA pathway, 2-oxoglutarate => 2-aminoadipate => lysine (M00030)
  Ubiquinone biosynthesis, eukaryotes, 4-hydroxybenzoate + polyprenyl-PP => ubiquinone (M00128)
  De novo purine biosynthesis, PRPP + glutamine => IMP (M00048)
  Adenine ribonucleotide biosynthesis, IMP => ADP,ATP (M00049)
  Guanine ribonucleotide biosynthesis, IMP => GDP,GTP (M00050)
  De novo pyrimidine biosynthesis, glutamine (+ PRPP) => UMP (M00051)
  Pyrimidine ribonucleotide biosynthesis, UMP => UDP/UTP,CDP/CTP (M00052)
  Polyamine biosynthesis, arginine => ornithine => putrescine (M00134)
  Deoxyribonucleotide biosynthesis, ADP/GDP/CDP/UDP => dATP/dGTP/dCTP/dUTP (M00053)
  Methionine salvage pathway (M00034)
  beta-Oxidation, acyl-CoA synthesis (M00086)
  C1-unit interconversion, eukaryotes (M00141)
  N-glycan precursor biosynthesis (M00055)
  Cysteine biosynthesis, homocysteine + serine => cysteine (M00338)
  Succinate dehydrogenase (ubiquinone) (M00148)
  Citrate cycle, first carbon oxidation, oxaloacetate => 2-oxoglutarate (M00010)
  Citrate cycle, second carbon oxidation, 2-oxoglutarate => oxaloacetate (M00011)
  Glyoxylate cycle (M00012)
  Glycolysis, core module involving three-carbon compounds (M00002)
  Gluconeogenesis, oxaloacetate => fructose-6P (M00003)
  Pentose phosphate pathway (Pentose phosphate cycle) (M00004)
  PRPP biosynthesis, ribose-5P => PRPP (M00005)
  Lysine biosynthesis, 2-oxoglutarate => 2-oxoadipate (M00433)
  Pentose phosphate pathway, oxidative phase, glucose-6P => ribulose-5P (M00006)
  Glycolysis (Embden-Meyerhof pathway), glucose => pyruvate (M00001)
  Fatty acid elongation in endoplasmic reticulum (M00415)
  Pentose phosphate pathway, non-oxidative phase, fructose-6P => ribose-5P (M00007)
  Citrate cycle (TCA cycle, Krebs cycle) (M00009)
  Ergocalciferol biosynthesis, FPP => ergosterol/ergocalciferol (M00102)
  Proline biosynthesis, glutamate => proline (M00015)
  Methionine biosynthesis, aspartate => homoserine => methionine (M00017)
  Threonine biosynthesis, aspartate => homoserine => threonine (M00018)
  Coenzyme A biosynthesis, pantothenate => CoA (M00120)
  C5 isoprenoid biosynthesis, mevalonate pathway (M00095)
  Acylglycerol degradation (M00098)
  Sphingosine degradation (M00100)
  Assimilatory sulfate reduction, sulfate => H2S (M00176)
  UDP-Glc biosynthesis, Glc => UDP-Glc (M00549)
  Glycine cleavage system (M00621)
  Galactose degradation, Leloir pathway, galactose => alpha-D-glucose-1P (M00632)
  UDP-Gal biosynthesis, Gal => UDP-Gal (M00554)
  N-glycosylation by oligosaccharyltransferase (M00072)
  N-glycan precursor trimming (M00073)
  N-glycan biosynthesis, high-mannose type (M00074)
  Isoleucine biosynthesis, threonine => 2-oxobutanoate => isoleucine (M00570)
  Leucine biosynthesis, 2-oxoisovalerate => 2-oxoisocaproate (M00432)
  Fatty acid biosynthesis, initiation (M00082)
  Fatty acid biosynthesis, elongation (M00083)
  Pyruvate oxidation, pyruvate => acetyl-CoA (M00307)
  Phosphatidylcholine (PC) biosynthesis, choline => PC (M00090)
  Phosphatidylcholine (PC) biosynthesis, PE => PC (M00091)
  Phosphatidylethanolamine (PE) biosynthesis, PA => PS => PE (M00093)
  Ceramide biosynthesis (M00094)
  Heme biosynthesis, animals and fungi, glycine => heme (M00868)
  Fatty acid biosynthesis in mitochondria, fungi (M00874)
  Arginine biosynthesis, ornithine => arginine (M00844)
  Glycogen degradation, glycogen => glucose-6P (M00855)
  Glycogen biosynthesis, glucose-1P => glycogen/starch (M00854)
  Lipoic acid biosynthesis, eukaryotes, octanoyl-ACP => dihydrolipoyl-H (M00882)
  Lipoic acid biosynthesis, octanoyl-CoA => dihydrolipoyl-E2 (M00884)
  UDP-GlcNAc biosynthesis, eukaryotes, Fru-6P => UDP-GlcNAc (M00892)
  Pyrimidine deoxyribonucleotide biosynthesis, UDP => dTTP (M00938)
  Proline degradation, proline => glutamate (M00970)
  Proline metabolism (M00972)
  Riboflavin biosynthesis, fungi, GTP => riboflavin/FMN/FAD (M00911)
  Pantothenate biosynthesis, 2-oxoisovalerate/spermine => pantothenate (M00913)
  NAD biosynthesis, tryptophan => quinolinate => NAD (M00912)
  Pyridoxal phosphate biosynthesis, R5P + glyceraldehyde-3P + glutamine => pyridoxal-P (M00916)
  Thiamine biosynthesis, pyridoxal-5P => TMP/thiamine/TPP (M00898)
  GDP-Man biosynthesis, Man => GDP-Man (M01015)
  GDP-Man biosynthesis, Fru-6P => GDP-Man (M01000)

[Related pathways]
  Glycolysis / Gluconeogenesis; Citrate cycle (TCA cycle); Pentose phosphate pathway; Pentose and glucuronate interconversions; Fructose and mannose metabolism; Galactose metabolism; Ascorbate and aldarate metabolism; Fatty acid biosynthesis; Fatty acid elongation; Fatty acid degradation; Steroid biosynthesis; Ubiquinone and other terpenoid-quinone biosynthesis; Oxidative phosphorylation; Arginine biosynthesis; Purine metabolism; Pyrimidine metabolism; Alanine, aspartate and glutamate metabolism; Glycine, serine and threonine metabolism; Monobactam biosynthesis; Cysteine and methionine metabolism; Valine, leucine and isoleucine degradation; Valine, leucine and isoleucine biosynthesis; Lysine biosynthesis; Lysine degradation; Arginine and proline metabolism; Carbapenem biosynthesis; Histidine metabolism; Tyrosine metabolism; Phenylalanine metabolism; Tryptophan metabolism; Phenylalanine, tyrosine and tryptophan biosynthesis; beta-Alanine metabolism; Taurine and hypotaurine metabolism; Phosphonate and phosphinate metabolism; Selenocompound metabolism; Cyanoamino acid metabolism; D-Amino acid metabolism; Glutathione metabolism; Starch and sucrose metabolism; N-Glycan biosynthesis; Other glycan degradation; Various types of N-glycan biosynthesis; Other types of O-glycan biosynthesis; Mannose type O-glycan biosynthesis; Amino sugar and nucleotide sugar metabolism; Glycerolipid metabolism; Inositol phosphate metabolism; Glycosylphosphatidylinositol (GPI)-anchor biosynthesis; Glycerophospholipid metabolism; Ether lipid metabolism; Arachidonic acid metabolism; alpha-Linolenic acid metabolism; Sphingolipid metabolism; Glycosphingolipid biosynthesis - ganglio series; Pyruvate metabolism; Glyoxylate and dicarboxylate metabolism; Propanoate metabolism; Butanoate metabolism; C5-Branched dibasic acid metabolism; One carbon pool by folate; Methane metabolism; Carbon fixation by Calvin cycle; Thiamine metabolism; Riboflavin metabolism; Vitamin B6 metabolism; Nicotinate and nicotinamide metabolism; Pantothenate and CoA biosynthesis; Biotin metabolism; Lipoic acid metabolism; Folate biosynthesis; Atrazine degradation; Porphyrin metabolism; Terpenoid backbone biosynthesis; Sesquiterpenoid and triterpenoid biosynthesis; Nitrogen metabolism; Sulfur metabolism; Biosynthesis of various plant secondary metabolites; Biosynthesis of unsaturated fatty acids
